Transport in Streptomyces coelicolor A3(2) (part 2 of 2)
Subsystem of sci_secondary_model (kaist-sbml/gem), a genome-scale metabolic model of Streptomyces coelicolor A3(2). It holds 146 reactions and 296 genes.
The model file names no subsystems; reactions are grouped by the subsystem or pathway that their identifiers have in BiGG, VMH, KEGG or MetaCyc, so a group may be only a fragment of its pathway.

70. Na+/myo-inositol symporter (INOSTt4)
   myo-Inositol [extracellular] + Sodium [extracellular] -> myo-Inositol [cytoplasm] + Sodium [cytoplasm]
   Genes: B446_RS16285

71. inosine transport in via proton symport, reversible (INSt2r)
   H+ [extracellular] + Inosine [extracellular] <-> H+ [cytoplasm] + Inosine [cytoplasm]

72. L-alanyl-D-glutamate transport in via proton symport (LALADGLUt)
   L-alanine-D-glutamate [extracellular] + H+ [extracellular] -> L-alanine-D-glutamate [cytoplasm] + H+ [cytoplasm]
   Genes: B446_RS15880

73. Lactose transport via ABC system (LCTSabc)
   ATP [cytoplasm] + H2O [cytoplasm] + Lactose [extracellular] -> ADP [cytoplasm] + H+ [cytoplasm] + Lactose [cytoplasm] + Phosphate [cytoplasm]
   Genes: B446_RS28305 and B446_RS02975 and SCO7408

74. L-leucine transport via ABC system (LEUabc)
   ATP [cytoplasm] + H2O [cytoplasm] + L-Leucine [extracellular] -> ADP [cytoplasm] + H+ [cytoplasm] + L-Leucine [cytoplasm] + Phosphate [cytoplasm]
   Genes: ((B446_RS23040 or B446_RS10435) and B446_RS10440 and SCO0707 and SCO0708 and SCO0706) or ((B446_RS10435 or B446_RS14865) and B446_RS10440 and B446_RS10425 and B446_RS10430 and B446_RS10420) or (B446_RS10435 and B446_RS10440 and SCO7183 and SCO7184 and SCO7185)

75. Lipoate transport via proton symport (LIPOt2)
   H+ [extracellular] + Lipoate [extracellular] -> H+ [cytoplasm] + Lipoate [cytoplasm]

76. L-lysine transport in via proton symport (LYSt2)
   H+ [extracellular] + L-Lysine [extracellular] -> H+ [cytoplasm] + L-Lysine [cytoplasm]
   Genes: B446_RS13950 or B446_RS15210 or B446_RS30810 or B446_RS13900

77. L-Lyxose transport via proton symport (LYXt2)
   H+ [extracellular] + L-Lyxose [extracellular] -> H+ [cytoplasm] + L-Lyxose [cytoplasm]

78. L-malate transport out via proton antiport (MALt3)
   H+ [extracellular] + L-Malate [cytoplasm] -> H+ [cytoplasm] + L-Malate [extracellular]

79. maltose transport via ABC system (MALTabc), EC 3.6.3.19
   ATP [cytoplasm] + H2O [cytoplasm] + Maltose [extracellular] -> ADP [cytoplasm] + H+ [cytoplasm] + Maltose [cytoplasm] + Phosphate [cytoplasm]
   Genes: B446_RS11645 and B446_RS11650 and B446_RS11655 and (B446_RS28785 or B446_RS25780 or B446_RS24095 or B446_RS26690 or B446_RS27420 or B446_RS28510 or B446_RS03440 or B446_RS26585 or B446_RS03025 or B446_RS28245 or B446_RS03150 or B446_RS07000 or B446_RS08825 or B446_RS32335 or B446_RS22775 or B446_RS07465 or B446_RS24130 or B446_RS17660)

80. maltohexaose transport via ABC system (MALTHXabc)
   ATP [cytoplasm] + H2O [cytoplasm] + Maltohexaose [extracellular] -> ADP [cytoplasm] + H+ [cytoplasm] + Maltohexaose [cytoplasm] + Phosphate [cytoplasm]
   Genes: B446_RS11645 and B446_RS11650 and B446_RS11655 and (B446_RS28785 or B446_RS25780 or B446_RS24095 or B446_RS26690 or B446_RS27420 or B446_RS28510 or B446_RS03440 or B446_RS26585 or B446_RS03025 or B446_RS28245 or B446_RS03150 or B446_RS07000 or B446_RS08825 or B446_RS32335 or B446_RS22775 or B446_RS07465 or B446_RS24130 or B446_RS17660)

81. Maltotriose transport via ABC system (MALTTRabc), EC 3.6.3
   ATP [cytoplasm] + H2O [cytoplasm] + Maltotriose [extracellular] -> ADP [cytoplasm] + H+ [cytoplasm] + Maltotriose [cytoplasm] + Phosphate [cytoplasm]
   Genes: B446_RS11645 and B446_RS11650 and B446_RS11655 and (B446_RS28785 or B446_RS25780 or B446_RS24095 or B446_RS26690 or B446_RS27420 or B446_RS28510 or B446_RS03440 or B446_RS26585 or B446_RS03025 or B446_RS28245 or B446_RS03150 or B446_RS07000 or B446_RS08825 or B446_RS32335 or B446_RS22775 or B446_RS07465 or B446_RS24130 or B446_RS17660)

82. melibiitol transport in via symport (MELTt2)
   H+ [extracellular] + Melibiitol [extracellular] -> H+ [cytoplasm] + Melibiitol [cytoplasm]

83. L-methionine transport via ABC system (METabc)
   ATP [cytoplasm] + H2O [cytoplasm] + L-Methionine [extracellular] -> ADP [cytoplasm] + H+ [cytoplasm] + L-Methionine [cytoplasm] + Phosphate [cytoplasm]
   Genes: (B446_RS09645 or B446_RS25780 or B446_RS24095 or B446_RS10055 or B446_RS10165 or B446_RS24870 or B446_RS03440 or B446_RS16135 or B446_RS31635 or B446_RS07975 or B446_RS15435 or B446_RS03150 or B446_RS27160 or B446_RS16025 or B446_RS23960 or B446_RS13875 or B446_RS06460 or B446_RS12890 or B446_RS24450 or B446_RS32335 or B446_RS24175 or B446_RS22775 or B446_RS07465 or B446_RS14865 or B446_RS24130) and B446_RS07970 and B446_RS07965

84. mannitol transport via ABC system (MNLabc)
   ATP [cytoplasm] + H2O [cytoplasm] + D-Mannitol [extracellular] -> ADP [cytoplasm] + H+ [cytoplasm] + D-Mannitol [cytoplasm] + Phosphate [cytoplasm]
   Genes: B446_RS09795 and B446_RS09800 and B446_RS09790 and (B446_RS28785 or B446_RS25780 or B446_RS24095 or B446_RS26690 or B446_RS27420 or B446_RS28510 or B446_RS03440 or B446_RS26585 or B446_RS03025 or B446_RS28245 or B446_RS03150 or B446_RS07000 or B446_RS08825 or B446_RS32335 or B446_RS22775 or B446_RS07465 or B446_RS24130 or B446_RS17660)

85. NMN permease (NMNPt)
   NMN [extracellular] -> NMN [cytoplasm]
   Genes: B446_RS07390

86. Orotate transport via proton symport (2 H) (OROTt2_2)
   2 H+ [extracellular] + Orotate [extracellular] -> 2 H+ [cytoplasm] + Orotate [cytoplasm]
   Genes: B446_RS25550

87. phenylacetaldehyde reversible transport via proton symport (PACALDt2r)
   H+ [extracellular] + Phenylacetaldehyde [extracellular] <-> H+ [cytoplasm] + Phenylacetaldehyde [cytoplasm]

88. L-phenylalanine reversible transport via proton symport (PHEt2r)
   H+ [extracellular] + L-Phenylalanine [extracellular] <-> H+ [cytoplasm] + L-Phenylalanine [cytoplasm]
   Genes: B446_RS13950 or B446_RS15210 or B446_RS30810 or B446_RS13900

89. Na+/Propionate symporter (PPAt4)
   Sodium [extracellular] + Propionate (n-C3:0) [extracellular] -> Sodium [cytoplasm] + Propionate (n-C3:0) [cytoplasm]
   Genes: B446_RS24735

90. L-proline transport via ABC system (PROabc)
   ATP [cytoplasm] + H2O [cytoplasm] + L-Proline [extracellular] -> ADP [cytoplasm] + H+ [cytoplasm] + Phosphate [cytoplasm] + L-Proline [cytoplasm]
   Genes: ((B446_RS09645 or B446_RS23665 or B446_RS25780 or B446_RS24095 or B446_RS10165 or B446_RS26690 or B446_RS27420 or B446_RS28510 or B446_RS24870 or B446_RS03440 or B446_RS31635 or B446_RS26585 or B446_RS03025 or B446_RS07975 or B446_RS03150 or B446_RS27160 or B446_RS07000 or B446_RS08825 or B446_RS24450 or B446_RS32335 or B446_RS24175 or B446_RS22775 or B446_RS07465 or B446_RS24130 or B446_RS17660) and B446_RS22780 and B446_RS22785) or ((B446_RS09645 or B446_RS28785 or B446_RS25780 or B446_RS24095 or B446_RS27420 or B446_RS28510 or B446_RS03440 or B446_RS26585 or B446_RS07975 or B446_RS28245 or B446_RS03150 or B446_RS27160 or B446_RS07000 or B446_RS08825 or B446_RS32335 or B446_RS22775 or B446_RS07465 or B446_RS24130 or B446_RS17660) and B446_RS22780)

91. putrescine transport via ABC system (PTRCabc), EC 3.6.3.31
   ATP [cytoplasm] + H2O [cytoplasm] + Putrescine [extracellular] -> ADP [cytoplasm] + H+ [cytoplasm] + Phosphate [cytoplasm] + Putrescine [cytoplasm]
   Genes: (B446_RS09645 or B446_RS28785 or B446_RS26690 or B446_RS27420 or B446_RS28510 or B446_RS24870 or B446_RS03440 or B446_RS26585 or B446_RS03025 or B446_RS15435 or B446_RS28245 or B446_RS03150 or B446_RS27160 or B446_RS23960 or B446_RS07000 or B446_RS08825 or B446_RS13875 or B446_RS32335 or B446_RS22775 or B446_RS07465 or B446_RS14865 or B446_RS24130 or B446_RS17660) and (B446_RS26695 or B446_RS03140 or B446_RS03035) and (B446_RS26700 or B446_RS03040) and (B446_RS26635 or B446_RS03030 or B446_RS26685) and (B446_RS26635 or B446_RS03030 or B446_RS26685)

92. pyridoxamine import (PYDAMt)
   Pyridoxamine [extracellular] -> Pyridoxamine [cytoplasm]

93. pyridoxine import (PYDXNt)
   Pyridoxine [extracellular] -> Pyridoxine [cytoplasm]

94. pyridoxal import (PYDXt)
   Pyridoxal [extracellular] -> Pyridoxal [cytoplasm]

95. raffinose transport in via symport (RAFt2)
   H+ [extracellular] + Raffinose [extracellular] -> H+ [cytoplasm] + Raffinose [cytoplasm]

96. D-ribose transport via ABC system (RIBabc), EC 3.6.3.17
   ATP [cytoplasm] + H2O [cytoplasm] + D-Ribose [extracellular] -> ADP [cytoplasm] + H+ [cytoplasm] + Phosphate [cytoplasm] + D-Ribose [cytoplasm]
   Genes: ((B446_RS12515 or B446_RS02945 or B446_RS14485 or B446_RS23040 or B446_RS32370 or B446_RS28320 or B446_RS29450) and (B446_RS02950 or B446_RS02955 or B446_RS14490 or B446_RS02940 or B446_RS12520 or B446_RS32380 or B446_RS32375) and B446_RS14500) or ((B446_RS12515 or B446_RS02945 or B446_RS31255 or B446_RS14485 or B446_RS23040 or B446_RS32370 or B446_RS28320 or B446_RS29450) and (B446_RS31250 or B446_RS29445) and (B446_RS29440 or B446_RS31245))

97. L-rhamnose transport via ABC system (RMNabc)
   ATP [cytoplasm] + H2O [cytoplasm] + L-Rhamnose [extracellular] -> ADP [cytoplasm] + H+ [cytoplasm] + Phosphate [cytoplasm] + L-Rhamnose [cytoplasm]
   Genes: B446_RS32380 and B446_RS32375 and B446_RS32385 and (B446_RS12515 or B446_RS02945 or B446_RS31255 or B446_RS14485 or B446_RS23040 or B446_RS32370 or B446_RS28320 or B446_RS29450)

98. salicin transport via PEP:Pyr PTS (SALCpts)
   Phosphoenolpyruvate [cytoplasm] + Salicin [extracellular] -> Pyruvate [cytoplasm] + Salicin 6-phosphate [cytoplasm]

99. D-sorbitol transport via ABC system (SBTabc)
   ATP [cytoplasm] + H2O [cytoplasm] + D-Sorbitol [extracellular] -> ADP [cytoplasm] + H+ [cytoplasm] + Phosphate [cytoplasm] + D-Sorbitol [cytoplasm]
   Genes: B446_RS09795 and B446_RS09800 and B446_RS09790 and (B446_RS28785 or B446_RS25780 or B446_RS24095 or B446_RS26690 or B446_RS27420 or B446_RS28510 or B446_RS03440 or B446_RS26585 or B446_RS03025 or B446_RS28245 or B446_RS03150 or B446_RS07000 or B446_RS08825 or B446_RS32335 or B446_RS22775 or B446_RS07465 or B446_RS24130 or B446_RS17660)

100. L-serine reversible transport via proton symport (SERt2r)
   H+ [extracellular] + L-Serine [extracellular] <-> H+ [cytoplasm] + L-Serine [cytoplasm]

101. shikimate transport in via proton symport (SKMt2)
   H+ [extracellular] + Shikimate [extracellular] -> H+ [cytoplasm] + Shikimate [cytoplasm]
   Genes: B446_RS03685 or B446_RS05245 or B446_RS12195 or B446_RS10175 or B446_RS37535

102. spermidine transport via ABC system (SPMDabc), EC 3.6.3.31
   ATP [cytoplasm] + H2O [cytoplasm] + Spermidine [extracellular] -> ADP [cytoplasm] + H+ [cytoplasm] + Phosphate [cytoplasm] + Spermidine [cytoplasm]
   Genes: (B446_RS09645 or B446_RS28785 or B446_RS26690 or B446_RS27420 or B446_RS28510 or B446_RS24870 or B446_RS03440 or B446_RS26585 or B446_RS03025 or B446_RS15435 or B446_RS28245 or B446_RS03150 or B446_RS27160 or B446_RS23960 or B446_RS07000 or B446_RS08825 or B446_RS13875 or B446_RS32335 or B446_RS22775 or B446_RS07465 or B446_RS14865 or B446_RS24130 or B446_RS17660) and (B446_RS26695 or B446_RS03140 or B446_RS03035) and (B446_RS26700 or B446_RS03040) and (B446_RS26635 or B446_RS03030 or B446_RS26685) and (B446_RS26635 or B446_RS03030 or B446_RS26685)

103. D-tartrate transport via proton symport (3 H) (TARTt2_3)
   3 H+ [extracellular] + D-tartrate [extracellular] -> 3 H+ [cytoplasm] + D-tartrate [cytoplasm]

104. taurine transport via ABC system (TAURabc), EC 3.6.3.36
   ATP [cytoplasm] + H2O [cytoplasm] + Taurine [extracellular] -> ADP [cytoplasm] + H+ [cytoplasm] + Phosphate [cytoplasm] + Taurine [cytoplasm]
   Genes: SCO7544 and (B446_RS28785 or B446_RS26690 or B446_RS27420 or B446_RS28510 or B446_RS03440 or B446_RS26585 or B446_RS03025 or B446_RS28245 or B446_RS03150 or B446_RS07000 or B446_RS08825 or B446_RS31790 or B446_RS13935 or B446_RS32335 or B446_RS07465 or B446_RS17660) and SCO7546

105. thiamine transport via ABC system (THMabc)
   ATP [cytoplasm] + H2O [cytoplasm] + Thiamin [extracellular] -> ADP [cytoplasm] + H+ [cytoplasm] + Phosphate [cytoplasm] + Thiamin [cytoplasm]
   Genes: (B446_RS09645 or B446_RS28785 or B446_RS10165 or B446_RS26690 or B446_RS27420 or B446_RS28510 or B446_RS24870 or B446_RS03440 or B446_RS26585 or B446_RS03025 or B446_RS15435 or B446_RS28245 or B446_RS03150 or B446_RS27160 or B446_RS07000 or B446_RS08825 or B446_RS13875 or B446_RS31790 or B446_RS32335 or B446_RS22775 or B446_RS07465 or B446_RS14865 or B446_RS17660) and B446_RS26580 and B446_RS26575

106. L-threonine efflux transport via proton antiport (THRt2r)
   H+ [extracellular] + L-Threonine [cytoplasm] -> H+ [cytoplasm] + L-Threonine [extracellular]
   Genes: B446_RS17225 or B446_RS16970

107. trehalose transport via ABC system (TREabc)
   ATP [cytoplasm] + H2O [cytoplasm] + Trehalose [extracellular] -> ADP [cytoplasm] + H+ [cytoplasm] + Phosphate [cytoplasm] + Trehalose [cytoplasm]
   Genes: (SCO1886 and SCO1887 and SCO1882) or (B446_RS30315 and (B446_RS28305 or B446_RS30320 or B446_RS28170) and B446_RS30310)

108. L-tryptophan reversible transport via proton symport (TRPt2r)
   H+ [extracellular] + L-Tryptophan [extracellular] <-> H+ [cytoplasm] + L-Tryptophan [cytoplasm]
   Genes: B446_RS13950 or B446_RS15210 or B446_RS30810 or B446_RS13900

109. L-tyrosine reversible transport via proton symport (TYRt2r)
   H+ [extracellular] + L-Tyrosine [extracellular] <-> H+ [cytoplasm] + L-Tyrosine [cytoplasm]
   Genes: B446_RS13950 or B446_RS15210 or B446_RS30810 or B446_RS13900

110. L-valine transport via ABC system (VALabc)
   ATP [cytoplasm] + H2O [cytoplasm] + L-Valine [extracellular] -> ADP [cytoplasm] + H+ [cytoplasm] + Phosphate [cytoplasm] + L-Valine [cytoplasm]
   Genes: ((B446_RS23040 or B446_RS10435) and B446_RS10440 and SCO0707 and SCO0708 and SCO0706) or ((B446_RS10435 or B446_RS14865) and B446_RS10440 and B446_RS10425 and B446_RS10430 and B446_RS10420) or (B446_RS10435 and B446_RS10440 and SCO7183 and SCO7184 and SCO7185)

111. Vanillate/proton symport transport (VANK)
   H+ [extracellular] + Vanillate [extracellular] <-> H+ [cytoplasm] + Vanillate [cytoplasm]

112. xanthine transport in via proton symport (XANt2)
   H+ [extracellular] + Xanthine [extracellular] -> H+ [cytoplasm] + Xanthine [cytoplasm]
   Genes: B446_RS29285 or B446_RS29285

113. D-xylose transport via ABC system (XYLabc)
   ATP [cytoplasm] + H2O [cytoplasm] + D-Xylose [extracellular] -> ADP [cytoplasm] + H+ [cytoplasm] + Phosphate [cytoplasm] + D-Xylose [cytoplasm]
   Genes: (B446_RS12515 or B446_RS02945 or B446_RS31255 or B446_RS14485 or B446_RS23040 or B446_RS32370 or B446_RS28320 or B446_RS29450) and B446_RS28325 and (B446_RS28315 or B446_RS20005)

114. Transport_Cluster02_lassopeptide_nrps
   Cluster02_lassopeptide_nrps [cytoplasm] -> Cluster02_lassopeptide_nrps [extracellular]

115. Transport_Cluster03_transatpks_t1pks_nrps
   Cluster03_transatpks_t1pks_nrps [cytoplasm] -> Cluster03_transatpks_t1pks_nrps [extracellular]

116. Transport_Cluster07_t1pks_nrps
   Cluster07_t1pks_nrps [cytoplasm] -> Cluster07_t1pks_nrps [extracellular]

117. Transport_Cluster11_t1pks_otherks
   Cluster11_t1pks_otherks [cytoplasm] -> Cluster11_t1pks_otherks [extracellular]

118. Transport_Cluster13_thiopeptide_t2pks_otherks_nrps
   Cluster13_thiopeptide_t2pks_otherks_nrps [cytoplasm] -> Cluster13_thiopeptide_t2pks_otherks_nrps [extracellular]

119. Transport_Cluster17_t1pks_nrps
   Cluster17_t1pks_nrps [cytoplasm] -> Cluster17_t1pks_nrps [extracellular]

120. Transport_Cluster18_nrps
   Cluster18_nrps [cytoplasm] -> Cluster18_nrps [extracellular]

121. Transport_Cluster19_nrps_ladderane
   Cluster19_nrps_ladderane [cytoplasm] -> Cluster19_nrps_ladderane [extracellular]

122. Transport_Cluster23_t1pks
   Cluster23_t1pks [cytoplasm] -> Cluster23_t1pks [extracellular]

123. Transport_Cluster30_bacteriocin_nrps
   Cluster30_bacteriocin_nrps [cytoplasm] -> Cluster30_bacteriocin_nrps [extracellular]

124. Transport_Cluster31_transatpks_t1pks_nrps
   Cluster31_transatpks_t1pks_nrps [cytoplasm] -> Cluster31_transatpks_t1pks_nrps [extracellular]

125. Transport_Cluster32_lantipeptide_lassopeptide_nrps
   Cluster32_lantipeptide_lassopeptide_nrps [cytoplasm] -> Cluster32_lantipeptide_lassopeptide_nrps [extracellular]

126. cobalt transport in via permease (no H+) (COBALT2t)
   Co2+ [extracellular] -> Co2+ [cytoplasm]
   Genes: (B446_RS08565 or B446_RS10240 or B446_RS24355) or (B446_RS08565 or B446_RS10240 or B446_RS24355)

127. cobalt (Co+2) transport out via proton antiport (COBALT2t3)
   Co2+ [cytoplasm] + H+ [extracellular] -> Co2+ [extracellular] + H+ [cytoplasm]
   Genes: (B446_RS32595 or B446_RS15700) or B446_RS06675 or (B446_RS32595 or B446_RS15700) or B446_RS30875

128. iron (II) transport in via proton symport (FE2t2)
   Fe2+ [extracellular] + H+ [extracellular] -> Fe2+ [cytoplasm] + H+ [cytoplasm]
   Genes: SCO4993

129. iron (Fe+2) transport out via proton antiport (FE2t3)
   Fe2+ [cytoplasm] + H+ [extracellular] -> Fe2+ [extracellular] + H+ [cytoplasm]
   Genes: (B446_RS32595 or B446_RS15700) or B446_RS06675 or (B446_RS32595 or B446_RS15700) or B446_RS30875

130. manganese (Mn+2) transport out via proton antiport (MN2t3)
   H+ [extracellular] + Mn2+ [cytoplasm] -> H+ [cytoplasm] + Mn2+ [extracellular]
   Genes: (B446_RS32595 or B446_RS15700) or B446_RS06675 or (B446_RS32595 or B446_RS15700) or B446_RS30875

131. manganese (Mn+2) transport in via proton symport (MNt2)
   H+ [extracellular] + Mn2+ [extracellular] -> H+ [cytoplasm] + Mn2+ [cytoplasm]
   Genes: SCO4993

132. nickel (+2) transport in via permease (no H+) (NI2t)
   nickel [extracellular] -> nickel [cytoplasm]
   Genes: (B446_RS08565 or B446_RS10240 or B446_RS24355) or (B446_RS08565 or B446_RS10240 or B446_RS24355)

133. nickle (Ni+2) transport out via proton antiport (NI2t3)
   H+ [extracellular] + nickel [cytoplasm] -> H+ [cytoplasm] + nickel [extracellular]
   Genes: (B446_RS32595 or B446_RS15700) or B446_RS06675 or (B446_RS32595 or B446_RS15700) or B446_RS30875

134. nickel transport via ABC system (uptake) (NI2uabc)
   ATP [cytoplasm] + H2O [cytoplasm] + nickel [extracellular] -> ADP [cytoplasm] + H+ [cytoplasm] + nickel [cytoplasm] + Phosphate [cytoplasm]
   Genes: ((B446_RS24090 or B446_RS24095 or B446_RS31635 or B446_RS12885 or B446_RS24450 or B446_RS24170 or B446_RS25775 or B446_RS24130 or B446_RS24135) and SCO6452 and SCO6453 and SCO6451) or B446_RS08430

135. nitrite transport in via proton symport, reversible (NO2t2r)
   H+ [extracellular] + Nitrite [extracellular] <-> H+ [cytoplasm] + Nitrite [cytoplasm]
   Genes: B446_RS15405 or SCO0213

136. nitrate transport in via nitrite antiport (NO3t7)
   Nitrite [cytoplasm] + Nitrate [extracellular] -> Nitrite [extracellular] + Nitrate [cytoplasm]
   Genes: B446_RS15405 or SCO0213

137. zinc (Zn+2) transport out via proton antiport (ZN2t3)
   H+ [extracellular] + Zinc [cytoplasm] -> H+ [cytoplasm] + Zinc [extracellular]
   Genes: (B446_RS32595 or B446_RS15700) or B446_RS06675 or (B446_RS32595 or B446_RS15700) or B446_RS30875

138. zinc (Zn+2) transport via ABC system (ZNabc), EC 3.6.3.5
   ATP [cytoplasm] + H2O [cytoplasm] + Zinc [extracellular] -> ADP [cytoplasm] + H+ [cytoplasm] + Phosphate [cytoplasm] + Zinc [cytoplasm]
   Genes: (B446_RS09200 and SCO0475 and SCO0473) or (B446_RS12845 and B446_RS12850 and B446_RS12840)

139. cytochrome bc1c complex (reductase, menaquinol: 2 protons) (CYO2a)
   2 Ferricytochrome c [cytoplasm] + 6 H+ [cytoplasm] + Menaquinol 9 [cytoplasm] -> 2 Ferrocytochrome c [cytoplasm] + 6 H+ [extracellular] + Menaquinone 9 [cytoplasm]
   Genes: B446_RS11205 and B446_RS11200 and ((B446_RS11195 or B446_RS32825) or (B446_RS11195 or B446_RS32825) or (B446_RS11195 or B446_RS32825))

140. NADH dehydrogenase (menaquinone-9 & 3 protons) (NADH17)
   4 H+ [cytoplasm] + Menaquinone 9 [cytoplasm] + Nicotinamide adenine dinucleotide - reduced [cytoplasm] -> 3 H+ [extracellular] + Menaquinol 9 [cytoplasm] + Nicotinamide adenine dinucleotide [cytoplasm]
   Genes: (B446_RS21590 or B446_RS21775) and ((B446_RS21780 or B446_RS21595) or (B446_RS21780 or B446_RS21595)) and B446_RS21600 and ((B446_RS20835 or B446_RS21605) or (B446_RS20835 or B446_RS21605)) and B446_RS21610 and (B446_RS21615 or (B446_RS03120 or B446_RS21615)) and B446_RS21620 and ((B446_RS21625 or B446_RS21790) or (B446_RS21625 or B446_RS21790)) and (B446_RS21630 or B446_RS21795) and (B446_RS21635 or B446_RS21800) and (B446_RS21640 or B446_RS21805) and ((B446_RS21810 or B446_RS21645) or B446_RS21810 or B446_RS21810) and ((B446_RS21650 or B446_RS21815) or (B446_RS21650 or B446_RS21815)) and (B446_RS21655 or B446_RS21820)

141. cytochrome oxidase bd (menaquinol-9: 2 protons) (CYTBD2)
   2 H+ [cytoplasm] + Menaquinol 9 [cytoplasm] + 0.5 O2 [cytoplasm] -> H2O [cytoplasm] + 2 H+ [extracellular] + Menaquinone 9 [cytoplasm]
   Genes: B446_RS18955 and B446_RS18950

142. Arginine/agmatine antiport (ARGAGMt7)
   Agmatine [cytoplasm] + L-Arginine [extracellular] <-> Agmatine [extracellular] + L-Arginine [cytoplasm]
   Genes: B446_RS31225

143. L-arginine transport out via proton antiport (ARGt3)
   L-Arginine [cytoplasm] + H+ [extracellular] -> L-Arginine [extracellular] + H+ [cytoplasm]
   Genes: B446_RS04145

144. L-cysteine uptake via ABC system (CYSabc), EC 3.6.3.21
   ATP [cytoplasm] + L-Cysteine [extracellular] + H2O [cytoplasm] -> ADP [cytoplasm] + L-Cysteine [cytoplasm] + H+ [cytoplasm] + Phosphate [cytoplasm]
   Genes: B446_RS25625 or B446_RS18945 or B446_RS12670 or B446_RS31410 or B446_RS05750 or B446_RS25640 or B446_RS25635 or B446_RS14555 or B446_RS08095

145. L-cysteine export via ABC system (CYSabc2)
   ATP [cytoplasm] + L-Cysteine [cytoplasm] + H2O [cytoplasm] -> ADP [cytoplasm] + L-Cysteine [extracellular] + H+ [cytoplasm] + Phosphate [cytoplasm]
   Genes: B446_RS25625 or B446_RS18945 or B446_RS12670 or B446_RS31410 or B446_RS05750 or B446_RS25640 or B446_RS25635 or B446_RS14555 or B446_RS08095

146. L-cysteine export via facilitated transport (CYSt)
   L-Cysteine [cytoplasm] -> L-Cysteine [extracellular]
   Genes: SCO2756